Methane metabolism in Candidatus Kinetoplastibacterium crithidii TCC036E
Subsystem of Path2Models BMID000000142795, a genome-scale metabolic model of Candidatus Kinetoplastibacterium crithidii TCC036E. It holds 13 reactions and 13 genes.
The model assigns no subsystems; reactions are grouped by the KEGG pathway of their KEGG reaction, so a group may be only a fragment of its pathway. Arrows are two-way because the pipeline did not curate directions.

1. D-fructose-1,6-bisphosphate D-glyceraldehyde-3-phosphate-lyase (glycerone-phosphate-forming), EC 4.1.2.13
   D-fructofuranose 1,6-bisphosphate(4-) <=> D-glyceraldehyde 3-phosphate + glycerone phosphate  (intracellular)
   Genes: CDEE_0356

2. 2-Phospho-D-glycerate 2,3-phosphomutase, EC 5.4.2.1, 5.4.2.4
   3-phospho-D-glycerate <=> 2-phospho-D-glycerate  (intracellular)
   Genes: CDEE_0068

3. 2-phospho-D-glycerate hydro-lyase (phosphoenolpyruvate-forming), EC 4.2.1.11
   H2O + phosphoenolpyruvate <=> 2-phospho-D-glycerate  (intracellular)
   Genes: CDEE_0732

4. D-Fructose-1,6-bisphosphate 1-phosphohydrolase, EC 3.1.3.11
   H2O + D-fructofuranose 1,6-bisphosphate(4-) <=> beta-D-fructofuranose 6-phosphate(2-) + phosphate  (intracellular)
   Genes: CDEE_0639

5. ATP:D-fructose-6-phosphate 1-phosphotransferase, EC 2.7.1.11
   H(+) + D-fructofuranose 1,6-bisphosphate(4-) + ADP <=> ATP + beta-D-fructofuranose 6-phosphate(2-)  (intracellular)
   Genes: CDEE_0639

6. Acetate:CoA ligase (AMP-forming), EC 6.2.1.1
   diphosphate(3-) + AMP + acetyl-CoA(4-) <=> CoA + acetate + ATP  (intracellular)
   Genes: CDEE_0738

7. 3-Phosphoserine:2-oxoglutarate aminotransferase, EC 2.6.1.52
   2-oxoglutarate + O-phospho-L-serine <=> 3-phospho-hydroxypyruvate + L-glutamate  (intracellular)
   Genes: CDEE_0716

8. phosphate:oxaloacetate carboxy-lyase (adding phosphate;phosphoenolpyruvate-forming), EC 4.1.1.31
   H(+) + oxaloacetate + phosphate <=> CO(2) + H2O + phosphoenolpyruvate  (intracellular)
   Genes: CDEE_0295

9. pyruvate:ferredoxin 2-oxidoreductase (CoA-acetylating), EC 1.2.7.-, 1.2.7.1
   H(+) + CO(2) + reduced ferredoxin + acetyl-CoA(4-) <=> CoA + oxidized ferredoxin + pyruvate  (intracellular)
   Genes: CDEE_0553 or CDEE_0554 or CDEE_0556 or CDEE_0724

10. ATP:pyruvate,water phosphotransferase, EC 2.7.9.2
   H2O + pyruvate + ATP <=> 2 H(+) + AMP + phosphoenolpyruvate + phosphate  (intracellular)
   Genes: CDEE_0596

11. 5,10-Methylenetetrahydrofolate:glycine hydroxymethyltransferase, EC 2.1.2.1
   (6R)-5,10-methylenetetrahydrofolate + H2O + glycine <=> L-serine + (6S)-5,6,7,8-tetrahydrofolate  (intracellular)
   Genes: CDEE_0031

12. 5,10-methylenetetrahydromethanopterin:glycine hydroxymethyltransferase, EC 2.1.2.-, 2.1.2.1
   H2O + glycine + 5,10-methylenetetrahydromethanopterin(3-) <=> L-serine + 5,6,7,8-tetrahydromethanopterin(3-)  (intracellular)
   Genes: CDEE_0031

13. L-Serine:glyoxylate aminotransferase, EC 2.6.1.45
   L-serine + glyoxylate <=> glycine + 3-hydroxypyruvate  (intracellular)
   Genes: CDEE_0031